AGORA2 Salmonella enterica subsp enterica serovar Choleraesuis str A50: genome-scale metabolic model of Salmonella enterica subsp enterica serovar Choleraesuis str A50 (version 2.01)
AGORA2 reconstructs the metabolism of human-associated microbes: drafts from KBase/ModelSEED refined with the DEMETER pipeline (Heinken et al. 2023, PMID 36658342).

The model has 1900 reactions, 1549 metabolites and 925 genes. Metabolites by compartment: cytosol 1155, extracellular space 197, periplasm 197.

Subsystems (reactions, genes):
- Transport, periplasmatic: 423, 0
- Exchange/demand reaction: 216, 103
- Glycerophospholipid metabolism: 189, 26
- Fatty acid synthesis: 126, 8
- Nucleotide interconversion: 75, 44
- Glycolysis/gluconeogenesis: 36, 38
- Vitamin B12 metabolism: 36, 29
- Cell wall biosynthesis: 35, 21
- Arginine and proline metabolism: 31, 28
- Valine, leucine, and isoleucine metabolism: 30, 33
- Lipopolysaccharide biosynthesis: 30, 21
- Reactions with no subsystem: 29, 16
- Pentose phosphate pathway: 27, 28
- Pyruvate metabolism: 24, 33
- Ubiquinone and other terpenoid-quinone biosynthesis: 23, 17
- Folate metabolism: 23, 18
- Pyrimidine synthesis: 23, 17
- Citric acid cycle: 22, 35
- Methionine and cysteine metabolism: 20, 24
- Starch and sucrose metabolism: 19, 12
- Glycine, serine, alanine, and threonine metabolism: 19, 25
- Fructose and mannose metabolism: 19, 19
- Peptide metabolism: 18, 6
- NAD metabolism: 18, 17
- Biotin metabolism: 17, 9
- Histidine metabolism: 17, 14
- Lysine metabolism: 15, 12
- Aminosugar metabolism: 15, 14
- Terpenoid backbone biosynthesis: 15, 9
- Tyrosine metabolism: 14, 13
- Vitamin B6 metabolism: 14, 16
- Purine catabolism: 13, 12
- Pentose and glucuronate interconversions: 13, 13
- Purine synthesis: 13, 12
- Thiamine metabolism: 13, 14
- Vitamin B2 metabolism: 13, 13
- CoA synthesis: 12, 11
- Phenylalanine metabolism: 12, 19
- Pyrimidine catabolism: 12, 8
- Propanoate metabolism: 11, 17
- Glutamate metabolism: 11, 14
- Drug metabolism: 11, 2
- Butanoate metabolism: 10, 9
- Fatty acid oxidation: 10, 7
- Alanine and aspartate metabolism: 10, 13
- Glyoxylate and dicarboxylate metabolism: 10, 19
- Tryptophan metabolism: 9, 12
- Heme synthesis: 9, 8
- Galactose metabolism: 9, 9
- Glutathione metabolism: 8, 11
- Urea cycle: 7, 10
- Sulfur metabolism: 6, 8
- Unassigned: 6, 15
- Ascorbate and aldarate metabolism: 5, 3
- Others: 5, 5
- Beta-alanine metabolism: 4, 3
- Nucleotide salvage pathway: 4, 4
- Cholesterol metabolism: 4, 3
- Tetrahydrobiopterin metabolism: 3, 2
- Plant polysaccharide degradation: 3, 1
- Inositol phosphate metabolism: 3, 1
- Nitrogen metabolism: 3, 2
- ROS detoxification: 3, 7
- Biosynthesis of siderophore group nonribosomal peptides: 2, 2
- Nucleotide sugar metabolism: 2, 2
- tRNA Charging: 2, 2
- Carbon fixation pathways in prokaryotes: 1, 2
- Phosphonate and phosphinate metabolism: 1, 1
- Aminobenzoate degradation: 1, 1
- Transport, extracellular: 1, 0
- Miscellaneous: 1, 2
- Squalene and cholesterol synthesis: 1, 1
- Aminophosphonate metabolism: 1, 1
- Oxidative phosphorylation: 1, 1
- Lipoate metabolism: 1, 2
- Selenoamino acid metabolism: 1, 1
- Naphthalene degradation: 1, 1